One subsystem of AGORA2 Morganella morganii SC01, a genome-scale metabolic model of Morganella morganii SC01, version 2.01: 3 reactions and 4 genes.
Reactions are grouped by the subsystem they have in other AGORA2 strains.

1. 2-Isopentenyl-diphosphate:ATP delta2-isopentenyltransferase
   ATP + Dimethylallyl diphosphate + H+ <=> Isopentenyladenosine-5-triphosphate + Diphosphate  (cytoplasm)
   Genes: WP_004241390.1 or C790_RS14290

2. O-Acetyl-L-serine acetate-lyase (adding N6-substituted adenine)
   O-Acetyl-L-serine + trans-Zeatin <=> Acetate + H+ + Lupinate  (cytoplasm)
   Genes: WP_004239082.1 or WP_004241628.1

3. 2-Isopentenyl-diphosphate:ADP delta2-isopentenyltransferase
   ADP + Dimethylallyl diphosphate + H+ <=> Isopnetenyladenosine-5-diphosphate + Diphosphate  (cytoplasm)
   Genes: WP_004241390.1 or C790_RS14290

Genes: WP_004241390.1, C790_RS14290, WP_004239082.1, WP_004241628.1

Subsystem: Zeatin biosynthesis